galactolipid synthesis, prokaryotic pathway in an organism or community that the file does not name
Subsystem of Model Exported from COBRA Toolbox (emilpaulitz/PCM), a genome-scale metabolic model of an organism or community that the file does not name. It holds 16 reactions and 2 genes.

1. monogalactosyldiacylglycerol synthase, EC 2.4.1.46
   UDP-alpha-D-galactose [chloroplast] + [GL0201] DG(16:0/16:0) [chloroplastMembrane] => Uridine diphosphate [chloroplast] + H+, proton [chloroplast] + [GL0501] MGDG(16:0/16:0) [chloroplastMembrane]
   Genes: LOC100844719
   Evidence: PMID 11553816

2. palmitoyl-(glycerolipid) 7-desaturase, EC 1.14.19.42
   O2, oxygen [chloroplast] + 2 H+, proton [chloroplast] + 2 Reduced ferredoxin [chloroplast] + [GL0501] MGDG(18:1(9Z)/16:0), prokaryotic [chloroplastMembrane] => 2 H2O, water [chloroplast] + 2 Oxidized ferredoxin [chloroplast] + [GL0501] MGDG(18:1(9Z)/16:1(7Z)), prokaryotic [chloroplastMembrane]
   Evidence: PMID 15579662

3. omega-6 fatty acid desaturase, chloroplastic, EC 1.14.19.23
   O2, oxygen [chloroplast] + 2 H+, proton [chloroplast] + 2 Reduced ferredoxin [chloroplast] + [GL0501] MGDG(18:1(9Z)/16:1(7Z)), prokaryotic [chloroplastMembrane] => 2 H2O, water [chloroplast] + 2 Oxidized ferredoxin [chloroplast] + [GL0501] MGDG(18:2(9Z,12Z)/16:1(7Z)), prokaryotic [chloroplastMembrane]
   Genes: LOC100833718

4. omega-6 fatty acid desaturase, chloroplastic, EC 1.14.19.23
   O2, oxygen [chloroplast] + 2 H+, proton [chloroplast] + 2 Reduced ferredoxin [chloroplast] + [GL0501] MGDG(18:2(9Z,12Z)/16:1(7Z)), prokaryotic [chloroplastMembrane] => 2 H2O, water [chloroplast] + 2 Oxidized ferredoxin [chloroplast] + [GL0501] MGDG(18:2(9Z,12Z)/16:2(7Z,10Z)), prokaryotic [chloroplastMembrane]
   Genes: LOC100833718

5. sn-2 acyl-lipid omega-3 desaturase, chloroplastic, EC 1.14.19.35
   O2, oxygen [chloroplast] + 2 H+, proton [chloroplast] + 2 Reduced ferredoxin [chloroplast] + [GL0501] MGDG(18:2(9Z,12Z)/16:2(7Z,10Z)), prokaryotic [chloroplastMembrane] => 2 H2O, water [chloroplast] + 2 Oxidized ferredoxin [chloroplast] + [GL0501] MGDG(18:2(9Z,12Z)/16:3(7Z,10Z,13Z)), prokaryotic [chloroplastMembrane]
   Evidence: PMID 15545277

6. omega-6 fatty acid desaturase, chloroplastic, EC 1.14.19.23
   O2, oxygen [chloroplast] + 2 H+, proton [chloroplast] + 2 Reduced ferredoxin [chloroplast] + [GL0501] MGDG(18:1(9Z)/16:1(7Z)), prokaryotic [chloroplastMembrane] => 2 H2O, water [chloroplast] + 2 Oxidized ferredoxin [chloroplast] + [GL0501] MGDG(18:1(9Z)/16:2(7Z,10Z)), prokaryotic [chloroplastMembrane]
   Genes: LOC100833718

7. omega-6 fatty acid desaturase, chloroplastic, EC 1.14.19.23
   O2, oxygen [chloroplast] + 2 H+, proton [chloroplast] + 2 Reduced ferredoxin [chloroplast] + [GL0501] MGDG(18:1(9Z)/16:2(7Z,10Z)), prokaryotic [chloroplastMembrane] => 2 H2O, water [chloroplast] + 2 Oxidized ferredoxin [chloroplast] + [GL0501] MGDG(18:2(9Z,12Z)/16:2(7Z,10Z)), prokaryotic [chloroplastMembrane]
   Genes: LOC100833718

8. omega-6 fatty acid desaturase, chloroplastic, EC 1.14.19.23
   O2, oxygen [chloroplast] + 2 H+, proton [chloroplast] + 2 Reduced ferredoxin [chloroplast] + [GL0501] MGDG(16:1(7Z)/16:1(7Z)) [chloroplastMembrane] => 2 H2O, water [chloroplast] + 2 Oxidized ferredoxin [chloroplast] + [GL0501] MGDG(16:1(7Z)/16:2(7Z,10Z)) [chloroplastMembrane]
   Genes: LOC100833718

9. omega-6 fatty acid desaturase, chloroplastic, EC 1.14.19.23
   O2, oxygen [chloroplast] + 2 H+, proton [chloroplast] + 2 Reduced ferredoxin [chloroplast] + [GL0501] MGDG(16:1(7Z)/16:2(7Z,10Z)) [chloroplastMembrane] => 2 H2O, water [chloroplast] + 2 Oxidized ferredoxin [chloroplast] + [GL0501] MGDG(16:2(7Z,10Z)/16:2(7Z,10Z)) [chloroplastMembrane]
   Genes: LOC100833718

10. omega-6 fatty acid desaturase, chloroplastic, EC 1.14.19.23
   O2, oxygen [chloroplast] + 2 H+, proton [chloroplast] + 2 Reduced ferredoxin [chloroplast] + [GL0501] MGDG(16:0/16:1(7Z)) [chloroplastMembrane] => 2 H2O, water [chloroplast] + 2 Oxidized ferredoxin [chloroplast] + [GL0501] MGDG(16:0/16:2(7Z,10Z)) [chloroplastMembrane]
   Genes: LOC100833718

11. omega-6 fatty acid desaturase, chloroplastic, EC 1.14.19.23
   O2, oxygen [chloroplast] + 2 H+, proton [chloroplast] + 2 Reduced ferredoxin [chloroplast] + [GL0501] DGDG(18:1(9Z)/16:0), prokaryotic [chloroplastMembrane] => 2 H2O, water [chloroplast] + 2 Oxidized ferredoxin [chloroplast] + [GL0501] DGDG(18:2(9Z,12Z)/16:0), prokaryotic [chloroplastMembrane]
   Genes: LOC100833718

12. omega-6 fatty acid desaturase, chloroplastic, EC 1.14.19.23
   O2, oxygen [chloroplast] + 2 H+, proton [chloroplast] + 2 Reduced ferredoxin [chloroplast] + [GL0501] DGDG(18:1(9Z)/16:2(7Z,10Z)), prokaryotic [chloroplastMembrane] => 2 H2O, water [chloroplast] + 2 Oxidized ferredoxin [chloroplast] + [GL0501] DGDG(18:2(9Z,12Z)/16:2(7Z,10Z)), prokaryotic [chloroplastMembrane]
   Genes: LOC100833718

13. omega-6 fatty acid desaturase, chloroplastic, EC 1.14.19.23
   O2, oxygen [chloroplast] + 2 H+, proton [chloroplast] + 2 Reduced ferredoxin [chloroplast] + [GL0501] DGDG(16:1(7Z)/16:1(7Z)) [chloroplastMembrane] => 2 H2O, water [chloroplast] + 2 Oxidized ferredoxin [chloroplast] + [GL0501] DGDG(16:1(7Z)_16:2(7Z,10Z)) [chloroplastMembrane]
   Genes: LOC100833718

14. omega-6 fatty acid desaturase, chloroplastic, EC 1.14.19.23
   O2, oxygen [chloroplast] + 2 H+, proton [chloroplast] + 2 Reduced ferredoxin [chloroplast] + [GL0501] DGDG(16:1(7Z)_16:2(7Z,10Z)) [chloroplastMembrane] => 2 H2O, water [chloroplast] + 2 Oxidized ferredoxin [chloroplast] + [GL0501] DGDG(16:2(7Z,10Z)/16:2(7Z,10Z)) [chloroplastMembrane]
   Genes: LOC100833718

15. digalactosyldiacylglycerol synthase, EC 2.4.1.241
   UDP-alpha-D-galactose [chloroplast] + [GL0501] MGDG(16:0/16:0) [chloroplastMembrane] => Uridine diphosphate [chloroplast] + H+, proton [chloroplast] + [GL0501] DGDG(16:0/16:0) [chloroplastMembrane]

16. monogalactosyldiacylglycerol synthase, EC 2.4.1.46
   UDP-alpha-D-galactose [chloroplast] + [GL0201] DG(18:1(9Z)/16:0), prokaryotic [chloroplastMembrane] => Uridine diphosphate [chloroplast] + H+, proton [chloroplast] + [GL0501] MGDG(18:1(9Z)/16:0), prokaryotic [chloroplastMembrane]
   Genes: LOC100844719
   Evidence: PMID 11553816

Genes: LOC100844719, LOC100833718